Fatty acid oxidation in Streptococcus mutans KK23
Subsystem of AGORA2 Streptococcus mutans KK23, a genome-scale metabolic model of Streptococcus mutans KK23, version 2.01. It holds 12 reactions and 15 genes.

1. Acetyl Coenzyme A Carboxylase, EC 6.4.1.2
   Acetyl-CoA + ATP + Bicarbonate => ADP + H+ + Malonyl-CoA + phosphate  (cytosol)
   Genes: D818_RS04875
   Rhea 11311; KEGG R00742; MetaNetX MNXR95219

2. Malonyl Coenzyme A-Acp Transacylase, EC 2.3.1.85
   acyl carrier protein + Malonyl-CoA <=> CoA + Malonyl-[acyl-carrier protein]  (cytosol)
   Genes: WP_002273003.1 or WP_002311148.1 or D818_RS01220 or D818_RS07540 or D818_RS05115 or D818_RS08820 or D818_RS01225
   MetaNetX MNXR35619

3. Acylcoa Hydrolase, Cis, Cis-11, 14-Eicosadienoyl Coenzyme A
   cis,cis-11,14-eicosadienoyl-CoA + H2O => CoA + Cis,Cis-11,14-Eicosadienoic Acid + H+  (cytosol)
   Genes: WP_002265175.1 or D818_RS00540

4. (13Z,16Z)-Docosadi-13,16-enoyl-CoA hydrolase
   (13Z,16Z)-Docosadi-13,16-enoyl-CoA + H2O <=> CoA + 13,16-Docosadienoic acid + 2 H+  (cytosol)
   Genes: WP_002265175.1 or D818_RS00540

5. fatty-acyl-ACP hydrolase, EC 3.1.2.21
   H2O + Octanoyl-ACP (n-C8:0ACP) => acyl carrier protein + H+ + octanoate (n-C8:0)  (cytosol)
   Genes: D818_RS00540 or WP_002265175.1
   MetaNetX MNXR82687

6. Acetyl Coenzyme A Acp Transacylase, EC 2.3.1.38
   acyl carrier protein + Acetyl-CoA <=> Acetyl-ACP + CoA  (cytosol)
   Genes: D818_RS07555 and D818_RS07530
   MetaNetX MNXR35617

7. fatty-acyl-ACP hydrolase
   Decanoyl-ACP (n-C10:0ACP) + H2O <=> acyl carrier protein + caprate + H+  (cytosol)
   Genes: D818_RS00540 or WP_002265175.1

8. (3S)-3-Hydroxyacyl-CoA:NAD+ oxidoreductase
   (S)-3-Hydroxyacyl-CoA + NAD+ <=> 3-Oxoacyl-CoA + H+ + NADH  (cytosol)
   Genes: WP_002309392.1

9. Palmitoyl Coenzyme A Hydrolase, EC 3.1.2.2
   clupanodonyl CoA + H2O => clupanodonic acid + CoA + H+  (cytosol)
   Genes: D818_RS00540 or WP_002265175.1

10. Palmitoyl Coenzyme A Hydrolase, EC 3.1.2.2
   11Z,14Z,17Z-Eicosatrienoyl Coenzyme A + H2O => 11,14,17-Eicosatrienoic acid + CoA + H+  (cytosol)
   Genes: D818_RS00540 or WP_002265175.1

11. Palmitoyl Coenzyme A Hydrolase, EC 3.1.2.2
   adrenyl coenzyme A + H2O => adrenic acid + CoA + H+  (cytosol)
   Genes: D818_RS00540 or WP_002265175.1

12. Palmitoyl-CoA:retinol O-acyltransferase
   O2 + Palmitoyl-CoA (n-C16:0CoA) + All-trans-Retinol => Retinyl Palmitate + CoA + H2O  (cytosol)
   Genes: pta or D818_RS04960